4-nitrophenol degradation I in an organism or community that the file does not name
Subsystem of GCA_003315195.1 (dienerlab/2026_strain_course), a genome-scale metabolic model of an organism or community that the file does not name. It holds 4 reactions and 3 genes.

1. 4-Hydroxymuconic-semialdehyde:NAD+ oxidoreductase (rxn03551_c0), EC 1.2.1.61
   H2O + NAD + 4-Hydroxymuconic semialdehyde => 2 H+ + NADH + Maleylacetate  (cytosol)
   Genes: QNRV01000001_1_62 or QNRV01000014_1_13 or QNRV01000023_1_28
   KEGG R05236; MetaNetX MNXR109412

2. 3-oxoadipate:NAD+ oxidoreductase (rxn02141_c0), EC 1.3.1.32
   H+ + NADH + Maleylacetate => NAD + 3-Oxoadipate  (cytosol)
   Genes: QNRV01000001_1_62 or QNRV01000014_1_13 or QNRV01000023_1_28
   KEGG R02988; MetaNetX MNXR107871

3. 3-oxoadipate:NADP+ oxidoreductase (rxn02142_c0), EC 1.3.1.32
   H+ + NADPH + Maleylacetate => NADP + 3-Oxoadipate  (cytosol)
   Genes: QNRV01000001_1_62 or QNRV01000014_1_13 or QNRV01000023_1_28
   KEGG R02989; MetaNetX MNXR107872

4. maleylacetate reductase (rxn16086_c0), EC 1.3.1.32
   H+ + NADH + 5-Methylmaleylacetate => NAD + 2-Methyl-3-oxoadipate  (cytosol)
   Genes: QNRV01000001_1_62 or QNRV01000014_1_13 or QNRV01000023_1_28

Genes: QNRV01000001_1_62, QNRV01000014_1_13, QNRV01000023_1_28